KBase model GCF_000832985.1: Nicotinate and nicotinamide metabolism
Organism: Priestia megaterium NBRC 15308 = ATCC 14581
10 reactions and 15 genes.
The model file names no subsystems; reactions are grouped by the subsystem or pathway that their identifiers have in BiGG, VMH, KEGG or MetaCyc, so a group may be only a fragment of its pathway.

1. N-Ribosylnicotinamide:orthophosphate ribosyltransferase (rxn01646_c0), EC 2.4.2.1
   Phosphate + N-Ribosylnicotinamide <=> H+ + Nicotinamide + Ribose 1-phosphate  (cytosol)
   Genes: BG04_RS04930 and BG04_RS06745 and BG04_RS24815

2. Nicotinamide amidohydrolase (rxn00938_c0), EC 3.5.1.19, 3.5.1.4
   H2O + Nicotinamide => NH3 + Niacin  (cytosol)
   Genes: BG04_RS22290

3. Nicotinate D-ribonucleoside:orthophosphate ribosyltransferase (rxn01647_c0), EC 2.4.2.1
   Phosphate + Nicotinate D-ribonucleoside <=> H+ + Niacin + Ribose 1-phosphate  (cytosol)
   Genes: BG04_RS04930 and BG04_RS06745 and BG04_RS24815

4. Nicotinate D-ribonucleotide:diphosphate phosphoribosyltransferase (rxn01265_c0), EC 2.4.2.11
   PPi + Nicotinate ribonucleotide <=> PRPP + Niacin  (cytosol)
   Genes: BG04_RS22295 and BG04_RS17675

5. Nicotinate-nucleotide:pyrophosphate phosphoribosyltransferase (carboxylating) (rxn02402_c0), EC 2.4.2.19
   H+ + PRPP + Quinolinate => CO2 + PPi + Nicotinate ribonucleotide  (cytosol)
   Genes: BG04_RS08310

6. ATP:nicotinamide-nucleotide adenylyltransferase (rxn02155_c0), EC 2.7.7.1, 2.7.7.18
   ATP + Nicotinate ribonucleotide <=> PPi + Deamido-NAD  (cytosol)
   Genes: BG04_RS22300 and BG04_RS07985

7. deamido-NAD+:ammonia ligase (AMP-forming) (rxn00138_c0), EC 6.3.1.5, 6.3.5.1
   ATP + NH3 + Deamido-NAD => NAD + PPi + AMP + 2 H+  (cytosol)
   Genes: BG04_RS17680 and BG04_RS22305

8. ATP:NAD+ 2'-phosphotransferase (rxn00077_c0), EC 2.7.1.23
   ATP + NAD <=> NADP + ADP + H+  (cytosol)
   Genes: BG04_RS09050 and BG04_RS15125

9. L-aspartate:oxygen oxidoreductase (rxn00338_c0), EC 1.4.3.16
   O2 + L-Aspartate => H2O2 + H+ + Iminoaspartate  (cytosol)
   Genes: BG04_RS08315

10. glycerone phosphate:iminosuccinate alkyltransferase (cyclizing) (rxn02988_c0), EC 2.5.1.72
   Glycerone-phosphate + Iminoaspartate => 2 H2O + Phosphate + Quinolinate  (cytosol)
   Genes: BG04_RS08305

Genes: BG04_RS08305, BG04_RS08310, BG04_RS22290, BG04_RS22300, BG04_RS07985, BG04_RS04930, BG04_RS06745, BG04_RS24815, BG04_RS22295, BG04_RS17675, BG04_RS09050, BG04_RS15125, BG04_RS08315, BG04_RS17680, BG04_RS22305